# Quorum sensing - Staphylococcus aureus Bmb9393 (MRSA)
KEGG pathway saur02024
Organism: Staphylococcus aureus Bmb9393 (MRSA) (Prokaryotes > Bacteria > Bacilli > Staphylococcus)
Genes are placed on KEGG's reference pathway by orthology. The organism may not use every step.
Class: Cellular Processes > Cellular community - prokaryotes

Quorum sensing (QS) is a regulatory system that allows bacteria to share information about cell density and adjust gene expression accordingly. All QS bacteria produce and release chemical signal molecules called autoinducers (AIs) that increase in concentration as a function of cell density. The most commonly studied AIs belong to one of the following three categories: acylated homoserine lactones, also referred to as AI-1, used by Gram-negative bacteria; peptide signals, used by Gram-positive bacteria; and AI-2, used by both Gram-negative and Gram-positive bacteria. QS can be divided into at least 4 steps: production of AIs by the bacterial cell; release of AIs, either actively or passively, into the surrounding environment; recognition of AIs by specific receptors; and leading to changes in gene regulation once they exceed a threshold concentration. The processes controlled by QS include virulence, competence, conjugation, antibiotic production, motility, sporulation, and biofilm formation.

## Interactions and regulation (reference wiring, genes placed by orthology)
Key: -> activation, -| inhibition, => induced expression, =| repressed expression, --- binding, -+- dissociation, ..> indirect effect, -/- lost interaction, ... state change.
SABB_06255 [agrD] is linked to SABB_03265 [agrC] via AIP-1/AIP-2/AIP-3
SABB_03265 [agrC] -> agrA (phosphorylation)
agrA => agrA; SABB_03265 [agrC]; SABB_06255 [agrD]; agrB; hld; SABB_06039 [psmA1_2]/SABB_06040 [psmA1_2]/SABB_06038 [psmA3]; SABB_06144 [psmB]/SABB_06145 [psmB]
luxS is linked to R-THMF (relation type not given)
agrB is linked to SABB_03265 [agrC] via GBAP
agrA => sspA group (sspA, splF, splE, splD, splA)

## Genes
luxS (SABB_02459): S-ribosylhomocysteine lyase [K07173; EC 4.4.1.21]
SABB_00203: host factor-I protein [K03666]
trpE (SABB_00145): anthranilate synthase component I [K01657; EC 4.1.3.27]
trpG (SABB_02798): anthranilate synthase component II [K01658; EC 4.1.3.27]
kpdE (SABB_02408): KDP operon transcriptional regulatory protein KdpE [K07667]
SABB_01618: Long-chain-fatty-acid--CoA ligase [K01897; EC 6.2.1.3]
ribD (SABB_01895): Riboflavin biosynthesis protein RibD [K11752; EC 3.5.4.26, 1.1.1.193]
SABB_00668: hypothetical protein [K09936]
SABB_06255: 50S ribosomal protein L34 [K07800]
agrB (SABB_02510): AgrB [K07813]
SABB_03265: two-component system, AgrA family, sensor histidine kinase AgrC [K07706; EC 2.7.13.3]
agrA (SABB_03264): AgrA [K07707]
hld (SABB_05202): Delta-hemolysin [K11039]
SABB_06039: phenol-soluble modulin alpha 2 [K20335]
SABB_06040: phenol-soluble modulin alpha 1 [K20335]
SABB_06038: phenol-soluble modulin alpha 3 [K20336]
SABB_06144: hemolytic family protein [K20337]
SABB_06145: phenol soluble modulin [K20337]
rot (SABB_01887): HTH-type transcriptional regulator rot [K20338]
SABB_00957: peptide/nickel transport system substrate-binding protein [K15580]
oppB (SABB_00953): Oligopeptide transport system permease protein oppB [K15581]
SABB_00954: peptide/nickel transport system permease protein [K15582]
oppD (SABB_00955): oligopeptide transport ATP-binding protein OppD [K15583]
oppF (SABB_00956): oligopeptide transport ATP-binding protein OppF [K10823]
SABB_00958: peptide/nickel transport system substrate-binding protein [K02035]
SABB_01614: putative substrate-binding protein [K02035]
rlp (SABB_01644): Peptide/nickel transport system substrate-binding protein [K02035]
oppB2 (SABB_05273): Putative oligopeptide transport system permease protein oppB2 [K02033]
SABB_05421: putative oligopeptide transport system permease protein oppB2 [K02033]
SABB_06018: peptide ABC transporter permease [K02033]
SABB_00963: oligopeptide transport system permease protein AppC [K02034]
SABB_01645: Peptide/nickel transport system permease protein [K02034]
oppC2 (SABB_04214): oligopeptide transport system permease protein oppC2 [K02034]
SABB_00959: peptide/nickel transport system ATP-binding protein [K02031]
SABB_01647: Peptide/nickel transport system ATP-binding protein [K02031]
oppD2 (SABB_04358): Putative oligopeptide transport ATP-binding protein oppD2 [K02031]
oppF2 (SABB_00134): oligopeptide transport ATP-binding protein oppF2 [K02032]
SABB_00960: peptide/nickel transport system ATP-binding protein [K02032]
lacD (SABB_01468): Tagatose 1,6-diphosphate aldolase [K01635; EC 4.1.2.40]
oxaA (SABB_02416): Membrane protein insertase [K03217]
sspA (SABB_01014): Glutamyl endopeptidase [K01318; EC 3.4.21.19]
splF (SABB_01932): Serine protease splF [K01318; EC 3.4.21.19]
splE (SABB_01933): Serine protease splE [K01318; EC 3.4.21.19]
splD (SABB_01934): Serine protease splD [K01318; EC 3.4.21.19]
splA (SABB_01937): Serine protease splA [K01318; EC 3.4.21.19]
SABB_00993: competence protein ComK [K02250]
SABB_00553: SecD/SecF fusion protein [K12257]
SABB_06066: protein translocase subunit SecE [K03073]
secG (SABB_00828): putative protein-export membrane protein [K03075]
secY (SABB_03169): preprotein translocase subunit SecY [K03076]
SABB_03434: Protein translocase subunit SecY [K03076]
SABB_00554: preprotein translocase subunit YajC [K03210]
secA1 (SABB_00803): preprotein translocase subunit SecA [K03070; EC 7.4.2.8]
secA2 (SABB_03872): Protein translocase subunit SecA 2 [K03070; EC 7.4.2.8]
SABB_00271: fused signal recognition particle receptor [K03110]
SABB_00269: signal recognition particle subunit SRP54 [K03106; EC 3.6.5.4]
hlb (SABB_02524): phospholipase C [K01114; EC 3.1.4.3]
SABB_05404: lantibiotic protein [K20482]
SABB_05423: gallidermin/nisin family lantibiotic [K20482]
epiB (SABB_03490): Epidermin biosynthesis protein epiB [K20483; EC 3.13.2.4]
epiC (SABB_01944): Epidermin biosynthesis protein epiC [K20484; EC 3.13.2.4]
epiP (SABB_03142): Epidermin leader peptide-processing serine protease epiP [K20486; EC 3.4.21.-]
srtF (SABB_01941): lantibiotic transport ATP-binding protein SrtF [K20490]
epiE (SABB_01940): Lantibiotic epidermin immunity protein F [K20491]
SABB_01939: putative antibiotic transport system permease protein [K20494]
